One subsystem of HS (PaulineGHG/aucomana), a genome-scale metabolic model of an organism or community that the file does not name: 3 reactions and 7 genes.

1. acetolactate synthase
   H+ + 2 pyruvate => (S)-2-acetolactate + CO2  (cytosol)
   Genes: (CP000802_1_3885) or (CP000802_1_0083) or (CP000802_1_3884) or (CP000802_1_0084) or (CP000802_1_3986) or (CP000802_1_3985)

2. RXN-6081
   an oxidized unknown electron carrier + H+ + (S)-2-acetolactate => diacetyl + CO2 + a reduced unknown two electron carrier  (cytosol)

3. oxidoreductase UcpA
   diacetyl + NADH + H+ => (S)-acetoin + NAD+  (cytosol)
   Genes: CP000802_1_2551

Genes: CP000802_1_3885, CP000802_1_0083, CP000802_1_3884, CP000802_1_0084, CP000802_1_3986, CP000802_1_3985, CP000802_1_2551

Subsystem: pyruvate fermentation to (S)-acetoin